iPN730_A (itsamit/Lachancea-kluyveri): Glutathione metabolism
Organism: an organism or community that the file does not name
8 reactions and 9 genes.
The model file names no subsystems; reactions are grouped by the subsystem or pathway that their identifiers have in BiGG, VMH, KEGG or MetaCyc, so a group may be only a fragment of its pathway.

reaction | equation | compartment | EC | gene rule | PMID
isocitrate dehydrogenase NADP | Isocitrate + NADP → 2_Oxoglutarate + CO2 + NADPH | cytosol | 1.1.1.42 | G_PCCGCIGL_03034 [PCCGCIGL_03034] | -
Isocitrate dehydrogenase NADP | Isocitrate + NADP → 2_Oxoglutarate + CO2 + NADPH | mitochondria | 1.1.1.42 | G_PCCGCIGL_06889 [PCCGCIGL_06889] | -
gamma glutamylcysteine synthetase | L_Glutamate + L_Cysteine + ATP → gamma_Glutamylcysteine + Phosphate + ADP + H plus | cytosol | 6.3.2.2 | G_PCCGCIGL_02846 [PCCGCIGL_02846] | -
glutathione synthetase | gamma_Glutamylcysteine + Glycine + ATP → Phosphate + GSH + ADP + H plus | cytosol | 6.3.2.3 | G_PCCGCIGL_01352 [PCCGCIGL_01352] | -
glutathione peridoxase | 2 GSH + H2O2 ⇌ Oxidized_glutathione + 2 H2O | cytosol | 1.11.1.9 | G_PCCGCIGL_01653 [PCCGCIGL_01653] or G_PCCGCIGL_00362 [PCCGCIGL_00362] | -
glutathione oxidoreductase | Oxidized_glutathione + NADPH + H plus → 2 GSH + NADP | cytosol | 1.6.4.2, 1.8.1.7 | G_PCCGCIGL_01653 [PCCGCIGL_01653] or G_PCCGCIGL_07772 [PCCGCIGL_07772] or G_PCCGCIGL_07265 [PCCGCIGL_07265] | -
glutathione peroxidase mitochondria | 2 GSH + H2O2 ⇌ Oxidized_glutathione + 2 H2O | mitochondria | 1.11.1.9 | G_PCCGCIGL_07349 [PCCGCIGL_07349] | -
glutathione oxidoreductase | Oxidized_glutathione + H plus + NADPH → 2 GSH + NADP | mitochondria | 1.6.4.2, 1.8.1.7 | G_PCCGCIGL_07265 [PCCGCIGL_07265] or G_PCCGCIGL_07349 [PCCGCIGL_07349] | -

Genes: G_PCCGCIGL_03034, G_PCCGCIGL_06889, G_PCCGCIGL_01653, G_PCCGCIGL_00362, G_PCCGCIGL_02846, G_PCCGCIGL_07349, G_PCCGCIGL_01352, G_PCCGCIGL_07772, G_PCCGCIGL_07265